A KEGG organism pathway
Organism: Methylomonas sp. DH-1 (Prokaryotes > Bacteria > other Gammaproteobacteria > Methylomonas)
The steps and any description are KEGG's general ones. This genome's genes are matched to them by orthology.
Only part of this genome's gene assignments is listed here.

Interactions and regulation (reference wiring, genes placed by orthology):
Key: -> activation, -| inhibition, => induced expression, =| repressed expression, --- binding, -+- dissociation, ..> indirect effect, -/- lost interaction, ... state change.
Sulfate/Thiosulfate is linked to the complex of AYM39_09835 [cysA] + cysW + AYM39_09825 [cysU] (relation type not given)
Orthophosphate is linked to the complex of AYM39_21050 [pstB] + AYM39_21055 [pstA] + AYM39_21060 [pstC] + AYM39_21065 [pstS] (relation type not given)
Nitrate/Nitrite/Cyanate is linked to the complex of AYM39_10430 [nrtC] + AYM39_10435 [nrtB] + AYM39_10440 [nrtA] (relation type not given)
Lipopolysaccharide is linked to AYM39_10700 [wzm] (relation type not given)
Molybdate is linked to the complex of AYM39_04575 [modC]/AYM39_10490 [modC]/AYM39_21985 [modC] + AYM39_04570 [modB]/AYM39_21980 [modB] + AYM39_10500 [modA]/AYM39_21970 [modA] (relation type not given)
Lipoprotein is linked to the complex of AYM39_11325 [lolD] + AYM39_11330 [lolC_E_F] (relation type not given)
Lipopolysaccharide is linked to the complex of AYM39_19315 [lptB] + AYM39_20580 [lptG] + AYM39_20585 [lptF] (relation type not given)
Heme is linked to the complex of AYM39_10180 [ccmA] + AYM39_10185 [ccmB] + AYM39_10190 [ccmC] (relation type not given)
Urea is linked to the complex of AYM39_06555 [urtE] + AYM39_06560 [urtD] + AYM39_06565 [urtC] + AYM39_06570 [urtB] + AYM39_06575 [urtA] (relation type not given)
Phospholipid is linked to the complex of AYM39_07935 [mlaF]/AYM39_19340 [mlaF] + AYM39_07930 [mlaE]/AYM39_19345 [mlaE] + AYM39_02440 [mlaC]/AYM39_06155 [mlaC] + AYM39_07940 [mlaD]/AYM39_19350 [mlaD] + AYM39_19355 [mlaB] (relation type not given)

Genes:
AYM39_04575: molybdenum ABC transporter ATP-binding protein [K02017; EC 7.3.2.5]
AYM39_10490: molybdenum ABC transporter ATP-binding protein [K02017; EC 7.3.2.5]
AYM39_21985: molybdenum ABC transporter ATP-binding protein [K02017; EC 7.3.2.5]
AYM39_04570: molybdenum ABC transporter permease [K02018]
AYM39_21980: molybdenum ABC transporter permease [K02018]
AYM39_10500: molybdate ABC transporter substrate-binding protein [K02020]
AYM39_21970: molybdate ABC transporter substrate-binding protein [K02020]
AYM39_21050: phosphate ABC transporter ATP-binding protein [K02036; EC 7.3.2.1]
AYM39_21060: phosphate ABC transporter permease [K02037]
AYM39_21055: phosphate ABC transporter permease [K02038]
AYM39_21065: phosphate-binding protein [K02040]
AYM39_09835: sulfate ABC transporter ATP-binding protein [K02045; EC 7.3.2.3]
AYM39_09825: sulfate transporter [K02046]
cysW (AYM39_09830): sulfate/thiosulfate transporter permease subunit [K02047]
AYM39_07935: polyamine ABC transporter ATP-binding protein [K02065]
AYM39_19340: ABC transporter ATP-binding protein [K02065]
AYM39_07930: hypothetical protein [K02066]
AYM39_19345: ABC transporter permease [K02066]
AYM39_07940: mammalian cell entry protein [K02067]
AYM39_19350: outer membrane lipid asymmetry maintenance protein MlaD [K02067]
AYM39_10180: heme ABC transporter ATP-binding protein CcmA [K02193; EC 7.6.2.5]
AYM39_10185: heme transporter [K02194]
AYM39_10190: heme ABC transporter permease [K02195]
AYM39_10195: heme exporter protein CcmD [K02196]
AYM39_01995: ABC transporter [K02471]
AYM39_16310: macrolide ABC transporter ATP-binding protein [K05685; EC 7.6.2.-]
AYM39_19315: LPS export ABC transporter ATP-binding protein [K06861; EC 7.5.2.5]
AYM39_20585: LPS export ABC transporter permease LptF [K07091]
AYM39_19355: anti-anti-sigma factor [K07122]
AYM39_02440: toluene tolerance protein [K07323]
AYM39_06155: hopanoid biosynthesis protein HpnM [K07323]
AYM39_10700: ABC transporter [K09690]
AYM39_11330: cell division protein FtsX [K09808]
AYM39_11325: lipoprotein ABC transporter ATP-binding protein [K09810; EC 7.6.2.-]
AYM39_08220: hypothetical protein [K09811]
AYM39_08215: cell division ATP-binding protein FtsE [K09812]
AYM39_21670: peptidase C39 [K11004]
AYM39_22095: peptidase C39 [K11004]
AYM39_02640: lipid A export permease/ATP-binding protein MsbA [K11085; EC 7.5.2.6]
AYM39_20580: LPS export ABC transporter permease LptG [K11720]
AYM39_06575: branched-chain amino acid ABC transporter substrate-binding protein [K11959]
AYM39_06570: urea ABC transporter permease [K11960]
AYM39_06565: urea ABC transporter permease subunit UrtC [K11961]
AYM39_06560: urea ABC transporter ATP-binding protein UrtD [K11962]
AYM39_06555: urea ABC transporter ATP-binding subunit UrtE [K11963]
AYM39_17550: peptidase [K12536]
AYM39_04475: ABC transporter [K12541]
AYM39_09145: ABC transporter [K13409]
AYM39_10440: nickel ABC transporter substrate-binding protein [K15576]
AYM39_10435: nitrate ABC transporter permease [K15577]
AYM39_10430: nitrate/sulfonate/bicarbonate ABC transporter ATP-binding protein [K15578; EC 7.3.2.4]
AYM39_09820: ABC transporter permease [K23163]

Name of this pathway: ABC transporters - Methylomonas sp. DH-1
KEGG pathway mdh02010
Class: Environmental Information Processing > Membrane transport
